bin72.mdl (vicru93/Community-scale-metabolic-modelling-in-AD): Porphyrin and chlorophyll metabolism
Organism: an organism or community that the file does not name
18 reactions and 6 genes.
The model file names no subsystems; reactions are grouped by the subsystem or pathway that their identifiers have in BiGG, VMH, KEGG or MetaCyc, so a group may be only a fragment of its pathway.

1. ATP:cob(I)yrinic acid-a,c-diamide Cobeta-adenosyltransferase, EC 2.5.1.17
   ATP + H+ + Cob(I)yrinate diamide -> Triphosphate + Adenosyl cobyrinate diamide  (cytosol)
   Genes: bin72.fa_assembly.RAST.CDS.149_mRNA and bin72.fa_assembly.RAST.CDS.149

2. [c0], EC 2.5.1.17
   2 ATP + Reduced-Flavoproteins + 2 Cbi(II) <-> 3 H+ + 2 Triphosphate + 2 Adenosyl cobinamide + Oxidized-Flavoproteins  (cytosol)
   Genes: bin72.fa_assembly.RAST.CDS.149_mRNA and bin72.fa_assembly.RAST.CDS.149

3. ATP:cob(I)alamin Co-beta-adenosyltransferase, EC 2.5.1.17
   ATP + Cbl <-> Calomide + Triphosphate  (cytosol)
   Genes: bin72.fa_assembly.RAST.CDS.149_mRNA and bin72.fa_assembly.RAST.CDS.149

4. Adenosyl cobinamide kinase, EC 2.7.1.156
   ATP + Adenosyl cobinamide -> Adenosyl cobinamide phosphate + ADP + H+  (cytosol)

5. Adenosyl cobinamide phosphate guanyltransferase, EC 2.7.7.62
   GTP + Adenosyl cobinamide phosphate -> Adenosylcobinamide-GDP + PPi + H+  (cytosol)

6. Adenosylcobalamin 5'-phosphate synthase, EC 2.7.8.26
   alpha-Ribazole + Adenosylcobinamide-GDP -> H+ + GMP + Calomide  (cytosol)

7. ATP:cobinamide Cobeta-adenosyltransferase, EC 2.5.1.17
   ATP + H+ + Cobinamide -> Triphosphate + Adenosyl cobinamide  (cytosol)
   Genes: bin72.fa_assembly.RAST.CDS.149_mRNA and bin72.fa_assembly.RAST.CDS.149

8. protoheme ferro-lyase (protoporphyrin-forming), EC 4.99.1.1
   Protoporphyrin + Fe2+ <-> Heme + 2 H+  (cytosol)
   Genes: bin72.fa_assembly.RAST.CDS.1362 and bin72.fa_assembly.RAST.CDS.1362_mRNA

9. 5-aminolevulinate hydro-lyase (adding 5-aminolevulinate and cyclizing; porphobilinogen-forming), EC 4.2.1.24
   2 5-Aminolevulinate -> 2 H2O + H+ + Porphobilinogen  (cytosol)

10. porphobilinogen:(4-[2-carboxyethyl]-3-[carboxymethyl]pyrrol-2-yl)methyltransferase (hydrolysing), EC 2.5.1.61, 4.3.1.8
   4 Porphobilinogen + H2O -> 4 NH3 + Hydroxymethylbilane  (cytosol)

11. Hydroxymethylbilane hydro-lyase(cyclizing), EC 4.2.1.75
   Hydroxymethylbilane <-> H2O + UroporphyrinogenIII  (cytosol)
   Genes: bin72.fa_assembly.RAST.CDS.1174 and bin72.fa_assembly.RAST.CDS.1174_mRNA

12. S-Adenosyl-L-methionine:uroporphyrin-III C-methyltransferase, EC 2.1.1.107
   2 S-Adenosyl-L-methionine + UroporphyrinogenIII -> 2 S-Adenosyl-homocysteine + H+ + Precorrin 2  (cytosol)

13. S-Adenosyl-L-methionine:uroporphyrin-III C-methyltransferase, EC 1.3.1.76
   Precorrin 2 + NAD -> Sirohydrochlorin + NADH + 2 H+  (cytosol)

14. S-Adenosyl-L-methionine:uroporphyrin-III C-methyltransferase, EC 4.99.1.4
   Sirohydrochlorin + Fe2+ -> 2 H+ + Siroheme  (cytosol)

15. Uroporphyrinogen-III carboxy-lyase, EC 4.1.1.37
   4 H+ + UroporphyrinogenIII -> 4 CO2 + CoproporphyrinogenIII  (cytosol)

16. coproporphyrinogen-III:S-adenosyl-L-methionine oxidoreductase(decarboxylating), EC 1.3.98.3, 1.3.99.22
   CoproporphyrinogenIII + 2 S-Adenosyl-L-methionine -> 2 CO2 + 2 L-Methionine + ProtoporphyrinogenIX + 2 5'-Deoxyadenosine  (cytosol)

17. Nicotinate-nucleotide:dimethylbenzimidazole phospho-D-ribosyltransferase, EC 2.4.2.21
   Nicotinate ribonucleotide + Dimethylbenzimidazole -> H+ + Niacin + alpha-Ribazole 5'-phosphate  (cytosol)

18. alpha-ribazole 5-phosphate phosphatase, EC 3.1.3.73
   alpha-Ribazole 5'-phosphate + H2O -> alpha-Ribazole + Phosphate  (cytosol)